# Biosynthesis of amino acids - Demequina capsici
KEGG pathway dcp01230
Organism: Demequina capsici (Prokaryotes > Bacteria > Actinomycetota > Demequina)
Derived from the reference map by orthology, which does not show that the pathway is active here.
Class: Pathway map

This map presents a modular architecture of the biosynthesis pathways of twenty amino acids, which may be viewed as consisting of the core part and its extensions. The core part is the KEGG module for conversion of three-carbon compounds from glyceraldehyde-3P to pyruvate, together with the pathways around serine and glycine. This KEGG module is the most conserved one in the KEGG MODULE database and is found in almost all the completely sequenced genomes. The extensions are the pathways containing the reaction modules RM001, RM033, RM032, and RM002 for biosynthesis of branched-chain amino acids (left) and basic amino acids (bottom), and the pathways for biosynthesis of histidine and aromatic amino acids (top right). It is interesting to note that the so-called essential amino acids that cannot be synthesized in human and other organisms generally appear in these extensions. Furthermore, the bottom extension of basic amino acids appears to be most divergent containing multiple pathways for lysine biosynthesis and multiple gene sets for arginine biosynthesis.

Valine/isoleucine biosynthesis, pyruvate => valine / 2-oxobutanoate => isoleucine (module M00019, complete in this genome)
(1) Pyruvate => (S)-2-Acetolactate. (S)-2-Acetolactate + CO2 <=> 2 Pyruvate (R00226, EC 2.2.1.6). Catalysed by acetolactate synthase I/II/III large subunit: RN607_09825; acetolactate synthase I/III small subunit: ilvN (RN607_09820).
(2) (S)-2-Acetolactate <=> 3-Hydroxy-3-methyl-2-oxobutanoic acid (R05071, EC 1.1.1.86). Catalysed by ketol-acid reductoisomerase: ilvC (RN607_09815).
(3) 3-Hydroxy-3-methyl-2-oxobutanoic acid => (R)-2,3-Dihydroxy-3-methylbutanoate. (R)-2,3-Dihydroxy-3-methylbutanoate + NADP+ <=> 3-Hydroxy-3-methyl-2-oxobutanoic acid + NADPH + H+ (R04440, EC 1.1.1.86). Catalysed by ketol-acid reductoisomerase: ilvC.
- Alternative to steps 2-3: (S)-2-Acetolactate => (R)-2,3-Dihydroxy-3-methylbutanoate. (R)-2,3-Dihydroxy-3-methylbutanoate + NADP+ <=> (S)-2-Acetolactate + NADPH + H+ (R04439, EC 1.1.1.86). Catalysed by ketol-acid reductoisomerase: ilvC.
(4) (R)-2,3-Dihydroxy-3-methylbutanoate => 3-Methyl-2-oxobutanoic acid. (R)-2,3-Dihydroxy-3-methylbutanoate <=> 3-Methyl-2-oxobutanoic acid + H2O (R04441, EC 4.2.1.9). Catalysed by dihydroxy-acid dehydratase: ilvD (RN607_09845).
(5) 3-Methyl-2-oxobutanoic acid <=> L-Valine. L-Valine + 2-Oxoglutarate <=> 3-Methyl-2-oxobutanoic acid + L-Glutamate (R01214, EC 2.6.1.42). Catalysed by branched-chain amino acid aminotransferase: RN607_06390, RN607_09630, RN607_09805.
(6) New starting compound: 2-Oxobutanoate => (S)-2-Aceto-2-hydroxybutanoate. Pyruvate + 2-Oxobutanoate <=> (S)-2-Aceto-2-hydroxybutanoate + CO2 (R08648, EC 2.2.1.6). Catalysed by acetolactate synthase I/II/III large subunit: RN607_09825; acetolactate synthase I/III small subunit: ilvN.
(7) (S)-2-Aceto-2-hydroxybutanoate <=> (R)-3-Hydroxy-3-methyl-2-oxopentanoate (R05069, EC 1.1.1.86). Catalysed by ketol-acid reductoisomerase: ilvC.
(8) (R)-3-Hydroxy-3-methyl-2-oxopentanoate => (R)-2,3-Dihydroxy-3-methylpentanoate. (R)-2,3-Dihydroxy-3-methylpentanoate + NADP+ <=> (R)-3-Hydroxy-3-methyl-2-oxopentanoate + NADPH + H+ (R05068, EC 1.1.1.86). Catalysed by ketol-acid reductoisomerase: ilvC.
(9) (R)-2,3-Dihydroxy-3-methylpentanoate => (S)-3-Methyl-2-oxopentanoic acid. (R)-2,3-Dihydroxy-3-methylpentanoate <=> (S)-3-Methyl-2-oxopentanoic acid + H2O (R05070, EC 4.2.1.9). Catalysed by dihydroxy-acid dehydratase: ilvD.
(10) (S)-3-Methyl-2-oxopentanoic acid <=> L-Isoleucine. L-Isoleucine + 2-Oxoglutarate <=> (S)-3-Methyl-2-oxopentanoic acid + L-Glutamate (R02199, EC 2.6.1.42). Catalysed by branched-chain amino acid aminotransferase: RN607_06390, RN607_09630, RN607_09805.

Lysine biosynthesis, succinyl-DAP pathway, aspartate => lysine (module M00016, complete in this genome)
(1) L-Aspartate => 4-Phospho-L-aspartate. ATP + L-Aspartate <=> ADP + 4-Phospho-L-aspartate (R00480, EC 2.7.2.4). Catalysed by aspartate kinase: RN607_12965.
(2) 4-Phospho-L-aspartate => L-Aspartate 4-semialdehyde. L-Aspartate 4-semialdehyde + Orthophosphate + NADP+ <=> 4-Phospho-L-aspartate + NADPH + H+ (R02291, EC 1.2.1.11). Catalysed by aspartate-semialdehyde dehydrogenase: RN607_12970.
(3) L-Aspartate 4-semialdehyde => (2S,4S)-4-Hydroxy-2,3,4,5-tetrahydrodipicolinate. L-Aspartate 4-semialdehyde + Pyruvate <=> (2S,4S)-4-Hydroxy-2,3,4,5-tetrahydrodipicolinate + H2O (R10147, EC 4.3.3.7). Catalysed by 4-hydroxy-tetrahydrodipicolinate synthase: dapA (RN607_08615).
(4) (2S,4S)-4-Hydroxy-2,3,4,5-tetrahydrodipicolinate => 2,3,4,5-Tetrahydrodipicolinate. 2,3,4,5-Tetrahydrodipicolinate + NAD+ + H2O <=> (2S,4S)-4-Hydroxy-2,3,4,5-tetrahydrodipicolinate + NADH + H+ (R04198, EC 1.17.1.8). Catalysed by 4-hydroxy-tetrahydrodipicolinate reductase: dapB (RN607_08655). Alternatively: 2,3,4,5-Tetrahydrodipicolinate + NADP+ + H2O <=> (2S,4S)-4-Hydroxy-2,3,4,5-tetrahydrodipicolinate + NADPH + H+ (R04199, EC 1.17.1.8). Catalysed by 4-hydroxy-tetrahydrodipicolinate reductase: dapB.
(5) 2,3,4,5-Tetrahydrodipicolinate => N-Succinyl-2-L-amino-6-oxoheptanedioate. Succinyl-CoA + 2,3,4,5-Tetrahydrodipicolinate + H2O <=> CoA + N-Succinyl-2-L-amino-6-oxoheptanedioate (R04365, EC 2.3.1.117). Catalysed by 2,3,4,5-tetrahydropyridine-2,6-dicarboxylate N-succinyltransferase: dapD (RN607_03195).
(6) N-Succinyl-2-L-amino-6-oxoheptanedioate => N-Succinyl-LL-2,6-diaminoheptanedioate. N-Succinyl-LL-2,6-diaminoheptanedioate + 2-Oxoglutarate <=> N-Succinyl-2-L-amino-6-oxoheptanedioate + L-Glutamate (R04475, EC 2.6.1.17). Catalysed by acetylornithine/N-succinyldiaminopimelate aminotransferase: RN607_08010.
(7) N-Succinyl-LL-2,6-diaminoheptanedioate => LL-2,6-Diaminoheptanedioate. N-Succinyl-LL-2,6-diaminoheptanedioate + H2O <=> Succinate + LL-2,6-Diaminoheptanedioate (R02734, EC 3.5.1.18). Catalysed by succinyl-diaminopimelate desuccinylase: dapE (RN607_03205).
(8) LL-2,6-Diaminoheptanedioate <=> meso-2,6-Diaminoheptanedioate (R02735, EC 5.1.1.7). Catalysed by diaminopimelate epimerase: dapF (RN607_08550).
(9) meso-2,6-Diaminoheptanedioate => L-Lysine. meso-2,6-Diaminoheptanedioate <=> L-Lysine + CO2 (R00451, EC 4.1.1.20). Catalysed by diaminopimelate decarboxylase: lysA (RN607_10700).

Histidine biosynthesis, PRPP => histidine (module M00026, complete in this genome)
(1) 5-Phospho-alpha-D-ribose 1-diphosphate => 1-(5-Phospho-D-ribosyl)-ATP. 1-(5-Phospho-D-ribosyl)-ATP + Diphosphate <=> ATP + 5-Phospho-alpha-D-ribose 1-diphosphate (R01071, EC 2.4.2.17). Catalysed by ATP phosphoribosyltransferase: hisG (RN607_06760).
(2) 1-(5-Phospho-D-ribosyl)-ATP => Phosphoribosyl-AMP. 1-(5-Phospho-D-ribosyl)-ATP + H2O <=> Phosphoribosyl-AMP + Diphosphate (R04035, EC 3.6.1.31). Catalysed by phosphoribosyl-ATP pyrophosphohydrolase: RN607_06755.
(3) Phosphoribosyl-AMP => 5-(5-Phospho-D-ribosylaminoformimino)-1-(5-phosphoribosyl)-imidazole-4-carboxamide. Phosphoribosyl-AMP + H2O <=> 5-(5-Phospho-D-ribosylaminoformimino)-1-(5-phosphoribosyl)-imidazole-4-carboxamide (R04037, EC 3.5.4.19). Catalysed by phosphoribosyl-AMP cyclohydrolase: hisI (RN607_07585).
(4) 5-(5-Phospho-D-ribosylaminoformimino)-1-(5-phosphoribosyl)-imidazole-4-carboxamide <=> N-(5'-Phospho-D-1'-ribulosylformimino)-5-amino-1-(5''-phospho-D-ribosyl)-4-imidazolecarboxamide (R04640, EC 5.3.1.16). Catalysed by phosphoribosyl isomerase A: priA (RN607_08300).
(5) N-(5'-Phospho-D-1'-ribulosylformimino)-5-amino-1-(5''-phospho-D-ribosyl)-4-imidazolecarboxamide => D-erythro-1-(Imidazol-4-yl)glycerol 3-phosphate. N-(5'-Phospho-D-1'-ribulosylformimino)-5-amino-1-(5''-phospho-D-ribosyl)-4-imidazolecarboxamide + L-Glutamine <=> D-erythro-1-(Imidazol-4-yl)glycerol 3-phosphate + 1-(5'-Phosphoribosyl)-5-amino-4-imidazolecarboxamide + L-Glutamate (R04558, EC 4.3.2.10). Catalysed by imidazole glycerol-phosphate synthase subunit HisF: hisF (RN607_07600); imidazole glycerol-phosphate synthase subunit HisH: hisH (RN607_08310).
(6) D-erythro-1-(Imidazol-4-yl)glycerol 3-phosphate => 3-(Imidazol-4-yl)-2-oxopropyl phosphate. D-erythro-1-(Imidazol-4-yl)glycerol 3-phosphate <=> 3-(Imidazol-4-yl)-2-oxopropyl phosphate + H2O (R03457, EC 4.2.1.19). Catalysed by imidazoleglycerol-phosphate dehydratase: hisB (RN607_08320).
(7) 3-(Imidazol-4-yl)-2-oxopropyl phosphate => L-Histidinol phosphate. L-Histidinol phosphate + 2-Oxoglutarate <=> 3-(Imidazol-4-yl)-2-oxopropyl phosphate + L-Glutamate (R03243, EC 2.6.1.9). Catalysed by histidinol-phosphate aminotransferase: RN607_08325, hisC (RN607_13460).
(8) L-Histidinol phosphate => L-Histidinol. L-Histidinol phosphate + H2O <=> L-Histidinol + Orthophosphate (R03013, EC 3.1.3.15). Catalysed by histidinol-phosphatase: RN607_10875.
(9) L-Histidinol => L-Histidinal. L-Histidinol + NAD+ <=> L-Histidinal + NADH + H+ (R03012, EC 1.1.1.23). Catalysed by histidinol dehydrogenase: hisD (RN607_08340).
(10) L-Histidinal => L-Histidine. L-Histidinal + H2O + NAD+ <=> L-Histidine + NADH + H+ (R01163, EC 1.1.1.23). Catalysed by histidinol dehydrogenase: hisD.

Ornithine biosynthesis, glutamate => ornithine (module M00028, complete in this genome)
(1) L-Glutamate => N-Acetyl-L-glutamate. Acetyl-CoA + L-Glutamate <=> CoA + N-Acetyl-L-glutamate (R00259, EC 2.3.1.1). Catalysed by glutamate N-acetyltransferase / amino-acid N-acetyltransferase: argJ (RN607_08020).
(2) N-Acetyl-L-glutamate => N-Acetyl-L-glutamate 5-phosphate. ATP + N-Acetyl-L-glutamate <=> ADP + N-Acetyl-L-glutamate 5-phosphate (R02649, EC 2.7.2.8). Catalysed by acetylglutamate kinase: argB (RN607_08015).
(3) N-Acetyl-L-glutamate 5-phosphate => N-Acetyl-L-glutamate 5-semialdehyde. N-Acetyl-L-glutamate 5-semialdehyde + Orthophosphate + NADP+ <=> N-Acetyl-L-glutamate 5-phosphate + NADPH + H+ (R03443, EC 1.2.1.38). Catalysed by N-acetyl-gamma-glutamyl-phosphate reductase: argC (RN607_08025).
(4) N-Acetyl-L-glutamate 5-semialdehyde => N-Acetylornithine. N-Acetylornithine + 2-Oxoglutarate <=> N-Acetyl-L-glutamate 5-semialdehyde + L-Glutamate (R02283, EC 2.6.1.11). Catalysed by acetylornithine/N-succinyldiaminopimelate aminotransferase: RN607_08010.
(5) N-Acetylornithine => L-Ornithine. N-Acetylornithine + H2O <=> Acetate + L-Ornithine (R00669, EC 3.5.1.16). Catalysed by acetylornithine deacetylase: RN607_11950. Alternatively: N-Acetylornithine + L-Glutamate <=> L-Ornithine + N-Acetyl-L-glutamate (R02282, EC 2.3.1.35). Catalysed by glutamate N-acetyltransferase / amino-acid N-acetyltransferase: argJ.

Glycolysis, core module involving three-carbon compounds (module M00002, complete in this genome)
(1) Glycerone phosphate <=> D-Glyceraldehyde 3-phosphate. D-Glyceraldehyde 3-phosphate <=> Glycerone phosphate (R01015, EC 5.3.1.1). Catalysed by triosephosphate isomerase (TIM): tpiA (RN607_07410).
(2) D-Glyceraldehyde 3-phosphate <=> 3-Phospho-D-glyceroyl phosphate. D-Glyceraldehyde 3-phosphate + Orthophosphate + NAD+ <=> 3-Phospho-D-glyceroyl phosphate + NADH + H+ (R01061, EC 1.2.1.12). Catalysed by glyceraldehyde 3-phosphate dehydrogenase (phosphorylating): gap (RN607_07420).
(3) 3-Phospho-D-glyceroyl phosphate <=> 3-Phospho-D-glycerate. ATP + 3-Phospho-D-glycerate <=> ADP + 3-Phospho-D-glyceroyl phosphate (R01512, EC 2.7.2.3). Catalysed by phosphoglycerate kinase: RN607_07415.
(4) 3-Phospho-D-glycerate <=> 2-Phospho-D-glycerate. 2-Phospho-D-glycerate <=> 3-Phospho-D-glycerate (R01518, EC 5.4.2.11). Catalysed by 2,3-bisphosphoglycerate-dependent phosphoglycerate mutase: RN607_02235.
(5) 2-Phospho-D-glycerate <=> Phosphoenolpyruvate. 2-Phospho-D-glycerate <=> Phosphoenolpyruvate + H2O (R00658, EC 4.2.1.11). Catalysed by enolase 1/2/3: eno (RN607_02825).
(6) Phosphoenolpyruvate => Pyruvate. ATP + Pyruvate <=> ADP + Phosphoenolpyruvate (R00200, EC 2.7.1.40). Catalysed by pyruvate kinase: pyk (RN607_07530).

Threonine biosynthesis, aspartate => homoserine => threonine (module M00018, complete in this genome)
(1) L-Aspartate => 4-Phospho-L-aspartate. Reaction R00480 (RN607_12965), as in step 1 of module M00016.
(2) 4-Phospho-L-aspartate => L-Aspartate 4-semialdehyde. Reaction R02291 (RN607_12970), as in step 2 of module M00016.
(3) L-Aspartate 4-semialdehyde => L-Homoserine. L-Homoserine + NAD+ <=> L-Aspartate 4-semialdehyde + NADH + H+ (R01773, EC 1.1.1.3). Catalysed by homoserine dehydrogenase: RN607_10675. Alternatively: L-Homoserine + NADP+ <=> L-Aspartate 4-semialdehyde + NADPH + H+ (R01775, EC 1.1.1.3). Catalysed by homoserine dehydrogenase: RN607_10675.
(4) L-Homoserine => O-Phospho-L-homoserine. ATP + L-Homoserine <=> ADP + O-Phospho-L-homoserine (R01771, EC 2.7.1.39). Catalysed by homoserine kinase: thrB (RN607_10665).
(5) O-Phospho-L-homoserine => L-Threonine. O-Phospho-L-homoserine + H2O <=> L-Threonine + Orthophosphate (R01466, EC 4.2.3.1). Catalysed by threonine synthase: thrC (RN607_10670).

Pentose phosphate pathway, non-oxidative phase, fructose-6P => ribose-5P (module M00007, complete in this genome)
(1) D-Fructose 6-phosphate + D-Glyceraldehyde 3-phosphate <=> D-Erythrose 4-phosphate + D-Xylulose 5-phosphate (R01067, EC 2.2.1.1). Catalysed by transketolase: RN607_00810, RN607_00815, tkt (RN607_07375).
(2) D-Erythrose 4-phosphate + D-Fructose 6-phosphate <=> Sedoheptulose 7-phosphate + D-Glyceraldehyde 3-phosphate. Sedoheptulose 7-phosphate + D-Glyceraldehyde 3-phosphate <=> D-Erythrose 4-phosphate + D-Fructose 6-phosphate (R08575, EC 2.2.1.2). Catalysed by transaldolase: tal (RN607_08065).
(3) Sedoheptulose 7-phosphate + D-Glyceraldehyde 3-phosphate <=> D-Ribose 5-phosphate + D-Xylulose 5-phosphate (R01641, EC 2.2.1.1). Catalysed by transketolase: RN607_00810, RN607_00815, tkt.
(4) D-Xylulose 5-phosphate <=> D-Ribulose 5-phosphate. D-Ribulose 5-phosphate <=> D-Xylulose 5-phosphate (R01529, EC 5.1.3.1). Catalysed by ribulose-phosphate 3-epimerase: rpe (RN607_06730).
(5) D-Ribulose 5-phosphate <=> D-Ribose 5-phosphate. D-Ribose 5-phosphate <=> D-Ribulose 5-phosphate (R01056, EC 5.3.1.6). Catalysed by ribose 5-phosphate isomerase B: RN607_04205.

Serine biosynthesis, glycerate-3P => serine (module M00020, complete in this genome)
(1) 3-Phospho-D-glycerate <=> 3-Phosphonooxypyruvate. 3-Phospho-D-glycerate + NAD+ <=> 3-Phosphonooxypyruvate + NADH + H+ (R01513, EC 1.1.1.95). Catalysed by D-3-phosphoglycerate dehydrogenase / 2-oxoglutarate reductase: serA (RN607_08515).
(2) 3-Phosphonooxypyruvate <=> O-Phospho-L-serine. O-Phospho-L-serine + 2-Oxoglutarate <=> 3-Phosphonooxypyruvate + L-Glutamate (R04173, EC 2.6.1.52). Catalysed by phosphoserine aminotransferase: serC (RN607_02375).
(3) O-Phospho-L-serine => L-Serine. O-Phospho-L-serine + H2O <=> L-Serine + Orthophosphate (R00582, EC 3.1.3.3). Catalysed by phosphoserine phosphatase: serB (RN607_07780).

Citrate cycle, first carbon oxidation, oxaloacetate => 2-oxoglutarate (module M00010, complete in this genome)
(1) Oxaloacetate + Acetyl-CoA => Citrate. Citrate + CoA <=> Acetyl-CoA + H2O + Oxaloacetate (R00351, EC 2.3.3.1). Catalysed by citrate synthase: RN607_03185.
(2) Citrate => Isocitrate. Citrate <=> cis-Aconitate + H2O (R01325, EC 4.2.1.3). Catalysed by aconitate hydratase A / 2-methylisocitrate dehydratase: acnA (RN607_06270). Then: Isocitrate <=> cis-Aconitate + H2O (R01900, EC 4.2.1.3). Catalysed by aconitate hydratase A / 2-methylisocitrate dehydratase: acnA. Alternatively: Citrate <=> Isocitrate (R01324, EC 4.2.1.3). Catalysed by aconitate hydratase A / 2-methylisocitrate dehydratase: acnA.
(3) Isocitrate => 2-Oxoglutarate. Isocitrate + NADP+ <=> Oxalosuccinate + NADPH + H+ (R01899, EC 1.1.1.42). Catalysed by isocitrate dehydrogenase: RN607_11365. Then: Oxalosuccinate <=> 2-Oxoglutarate + CO2 (R00268, EC 1.1.1.42). Catalysed by isocitrate dehydrogenase: RN607_11365. Alternatively: Isocitrate + NADP+ <=> 2-Oxoglutarate + CO2 + NADPH + H+ (R00267, EC 1.1.1.42). Catalysed by isocitrate dehydrogenase: RN607_11365.

Proline biosynthesis, glutamate => proline (module M00015, complete in this genome)
(1) L-Glutamate => L-Glutamyl 5-phosphate. ATP + L-Glutamate <=> ADP + L-Glutamyl 5-phosphate (R00239, EC 2.7.2.11). Catalysed by glutamate 5-kinase: proB (RN607_04565).
(2) L-Glutamyl 5-phosphate => L-Glutamate 5-semialdehyde. L-Glutamate 5-semialdehyde + Orthophosphate + NADP+ <=> L-Glutamyl 5-phosphate + NADPH + H+ (R03313, EC 1.2.1.41). Catalysed by glutamate-5-semialdehyde dehydrogenase: RN607_04585.
(3) L-Glutamate 5-semialdehyde => (S)-1-Pyrroline-5-carboxylate. L-Glutamate 5-semialdehyde <=> (S)-1-Pyrroline-5-carboxylate + H2O (R03314). Non-enzymatic.
(4) (S)-1-Pyrroline-5-carboxylate => L-Proline. L-Proline + NADP+ <=> (S)-1-Pyrroline-5-carboxylate + NADPH + H+ (R01251, EC 1.5.1.2). Catalysed by pyrroline-5-carboxylate reductase: proC (RN607_13125).

Arginine biosynthesis, ornithine => arginine (module M00844, complete in this genome)
(1) Carbamoyl phosphate + L-Ornithine => L-Citrulline. Carbamoyl phosphate + L-Ornithine <=> Orthophosphate + L-Citrulline (R01398, EC 2.1.3.3). Catalysed by ornithine carbamoyltransferase: argF (RN607_08005).
(2) L-Citrulline + L-Aspartate => N-(L-Arginino)succinate. ATP + L-Citrulline + L-Aspartate <=> AMP + Diphosphate + N-(L-Arginino)succinate (R01954, EC 6.3.4.5). Catalysed by argininosuccinate synthase: RN607_07995.
(3) N-(L-Arginino)succinate => L-Arginine + Fumarate. N-(L-Arginino)succinate <=> Fumarate + L-Arginine (R01086, EC 4.3.2.1). Catalysed by argininosuccinate lyase: argH (RN607_07990).

Cysteine biosynthesis, serine => cysteine (module M00021, complete in this genome)
(1) L-Serine => O-Acetyl-L-serine. L-Serine + Acetyl-CoA <=> O-Acetyl-L-serine + CoA (R00586, EC 2.3.1.30). Catalysed by serine O-acetyltransferase: epsC (RN607_09600).
(2) O-Acetyl-L-serine + Hydrogen sulfide => L-Cysteine. O-Acetyl-L-serine + Hydrogen sulfide <=> L-Cysteine + Acetate (R00897, EC 2.5.1.47). Catalysed by cysteine synthase: RN607_05690, cysK (RN607_09595).

Methionine biosynthesis, aspartate => homoserine => methionine (module M00017, partly present)
(1) L-Aspartate => 4-Phospho-L-aspartate. Reaction R00480 (RN607_12965), as in step 1 of module M00016.
(2) 4-Phospho-L-aspartate => L-Aspartate 4-semialdehyde. Reaction R02291 (RN607_12970), as in step 2 of module M00016.
(3) L-Aspartate 4-semialdehyde => L-Homoserine. Reaction R01773 (RN607_10675), as in step 3 of module M00018. Alternatively: Reaction R01775 (RN607_10675), as in step 3 of module M00018.
(4) L-Homoserine => O-Succinyl-L-homoserine. Succinyl-CoA + L-Homoserine <=> CoA + O-Succinyl-L-homoserine (R01777, EC 2.3.1.46). Catalysed by homoserine O-acetyltransferase/O-succinyltransferase: RN607_02070, RN607_02110.
(5) O-Succinyl-L-homoserine => L-Cystathionine. Reaction R03260. No gene is listed for this step.
(6) From the product of step 3: L-Homoserine => O-Phospho-L-homoserine. Reaction R01771 (thrB), as in step 4 of module M00018.
(7) O-Phospho-L-homoserine => L-Cystathionine. Reaction R13363. No gene is listed for this step.
(8) L-Cystathionine => L-Homocysteine. L-Cystathionine + H2O <=> L-Homocysteine + Ammonia + Pyruvate (R01286, EC 4.4.1.13). Catalysed by cysteine-S-conjugate beta-lyase: RN607_00325.
(9) L-Homocysteine => L-Methionine. 5-Methyltetrahydropteroyltri-L-glutamate + L-Homocysteine <=> Tetrahydropteroyltri-L-glutamate + L-Methionine (R04405, EC 2.1.1.14). Catalysed by 5-methyltetrahydropteroyltriglutamate--homocysteine methyltransferase: metE (RN607_00250), RN607_09165.

Shikimate pathway, phosphoenolpyruvate + erythrose-4P => chorismate (module M00022, partly present)
(1) Phosphoenolpyruvate + D-Erythrose 4-phosphate => 2-Dehydro-3-deoxy-D-arabino-heptonate 7-phosphate. Phosphoenolpyruvate + D-Erythrose 4-phosphate + H2O <=> 2-Dehydro-3-deoxy-D-arabino-heptonate 7-phosphate + Orthophosphate (R01826, EC 2.5.1.54). Catalysed by 3-deoxy-7-phosphoheptulonate synthase: RN607_06140.
(2) 2-Dehydro-3-deoxy-D-arabino-heptonate 7-phosphate => 3-Dehydroquinate. 2-Dehydro-3-deoxy-D-arabino-heptonate 7-phosphate <=> 3-Dehydroquinate + Orthophosphate (R03083, EC 4.2.3.4). Catalysed by 3-dehydroquinate synthase: aroB (RN607_06635).
(3) 3-Dehydroquinate => 3-Dehydroshikimate. 3-Dehydroquinate <=> 3-Dehydroshikimate + H2O (R03084, EC 4.2.1.10). Catalysed by 3-dehydroquinate dehydratase II: RN607_06640.
(4) 3-Dehydroshikimate => Shikimate. Reaction R02413. No gene is listed for this step.
(5) Shikimate => Shikimate 3-phosphate. ATP + Shikimate <=> ADP + Shikimate 3-phosphate (R02412, EC 2.7.1.71). Catalysed by shikimate kinase: RN607_06630.
(6) Shikimate 3-phosphate => 5-O-(1-Carboxyvinyl)-3-phosphoshikimate. Phosphoenolpyruvate + Shikimate 3-phosphate <=> Orthophosphate + 5-O-(1-Carboxyvinyl)-3-phosphoshikimate (R03460, EC 2.5.1.19). Catalysed by 3-phosphoshikimate 1-carboxyvinyltransferase: aroA (RN607_10865).
(7) 5-O-(1-Carboxyvinyl)-3-phosphoshikimate => Chorismate. 5-O-(1-Carboxyvinyl)-3-phosphoshikimate <=> Chorismate + Orthophosphate (R01714, EC 4.2.3.5). Catalysed by chorismate synthase: aroC (RN607_06625).

Tryptophan biosynthesis, chorismate => tryptophan (module M00023, partly present)
(1) Chorismate => Anthranilate. Chorismate + Ammonia <=> Anthranilate + Pyruvate + H2O (R00985, EC 4.1.3.27). Catalysed by anthranilate synthase component I: RN607_07580. Alternatively: Chorismate + L-Glutamine <=> Anthranilate + Pyruvate + L-Glutamate (R00986, EC 4.1.3.27). Catalysed by anthranilate synthase component I: RN607_07580.
(2) Anthranilate => N-(5-Phospho-D-ribosyl)anthranilate. N-(5-Phospho-D-ribosyl)anthranilate + Diphosphate <=> Anthranilate + 5-Phospho-alpha-D-ribose 1-diphosphate (R01073, EC 2.4.2.18). Catalysed by anthranilate phosphoribosyltransferase: trpD (RN607_06105).
(3) N-(5-Phospho-D-ribosyl)anthranilate <=> 1-(2-Carboxyphenylamino)-1-deoxy-D-ribulose 5-phosphate (R03509, EC 5.3.1.24). Catalysed by phosphoribosyl isomerase A: priA.
(4) 1-(2-Carboxyphenylamino)-1-deoxy-D-ribulose 5-phosphate => Indoleglycerol phosphate. 1-(2-Carboxyphenylamino)-1-deoxy-D-ribulose 5-phosphate <=> Indoleglycerol phosphate + CO2 + H2O (R03508, EC 4.1.1.48). Catalysed by indole-3-glycerol phosphate synthase: trpC (RN607_07560).
(5) Indoleglycerol phosphate => L-Tryptophan. L-Serine + Indoleglycerol phosphate <=> L-Tryptophan + D-Glyceraldehyde 3-phosphate + H2O (R02722, EC 4.2.1.20). Catalysed by tryptophan synthase alpha chain: trpA (RN607_07550); tryptophan synthase beta chain: trpB (RN607_07555).

Phenylalanine biosynthesis, chorismate => phenylpyruvate => phenylalanine (module M00024, partly present)
(1) Chorismate <=> Prephenate (R01715, EC 5.4.99.5). Catalysed by chorismate mutase: aroH (RN607_07340).
(2) Prephenate => Phenylpyruvate. Prephenate <=> Phenylpyruvate + H2O + CO2 (R01373, EC 4.2.1.51). Catalysed by prephenate dehydratase: pheA (RN607_00390).
(3) Phenylpyruvate => L-Phenylalanine. L-Phenylalanine + 2-Oxoglutarate <=> Phenylpyruvate + L-Glutamate (R00694, EC 2.6.1.1, 2.6.1.9). Catalysed by aspartate aminotransferase: RN607_01350, RN607_12100, RN607_14200; histidinol-phosphate aminotransferase: RN607_08325, hisC; aspartate aminotransferase: RN607_07145.

Tyrosine biosynthesis, chorismate => HPP => tyrosine (module M00025, partly present)
(1) Chorismate => Prephenate. Reaction R01715 (aroH), as in step 1 of module M00024.
(2) Prephenate => 3-(4-Hydroxyphenyl)pyruvate. Prephenate + NAD+ <=> 3-(4-Hydroxyphenyl)pyruvate + CO2 + NADH + H+ (R01728, EC 1.3.1.12). Catalysed by prephenate dehydrogenase: RN607_07335.
(3) 3-(4-Hydroxyphenyl)pyruvate => L-Tyrosine. L-Tyrosine + 2-Oxoglutarate <=> 3-(4-Hydroxyphenyl)pyruvate + L-Glutamate (R00734, EC 2.6.1.1, 2.6.1.9). Catalysed by aspartate aminotransferase: RN607_01350, RN607_12100, RN607_14200; histidinol-phosphate aminotransferase: RN607_08325, hisC; aspartate aminotransferase: RN607_07145.

Isoleucine biosynthesis, pyruvate => 2-oxobutanoate (module M00535, partly present)
(1) Pyruvate => (R)-2-Methylmalate. Reaction R07399. No gene is listed for this step.
(2) (R)-2-Methylmalate => 2-Methylmaleate. (R)-2-Methylmalate <=> 2-Methylmaleate + H2O (R03896, EC 4.2.1.35). Catalysed by 3-isopropylmalate/(R)-2-methylmalate dehydratase large subunit: leuC (RN607_04380); 3-isopropylmalate/(R)-2-methylmalate dehydratase small subunit: leuD (RN607_04385).
(3) 2-Methylmaleate => D-erythro-3-Methylmalate. 2-Methylmaleate + H2O <=> D-erythro-3-Methylmalate (R03898, EC 4.2.1.35). Catalysed by 3-isopropylmalate/(R)-2-methylmalate dehydratase large subunit: leuC; 3-isopropylmalate/(R)-2-methylmalate dehydratase small subunit: leuD.
(4) D-erythro-3-Methylmalate => 2-Oxobutanoate. 2-Oxobutanoate + CO2 + NADH + H+ <=> D-erythro-3-Methylmalate + NAD+ (R00994, EC 1.1.1.85). Catalysed by 3-isopropylmalate dehydrogenase: RN607_09810.

Cysteine biosynthesis, methionine => cysteine (module M00609, partly present)
(1) L-Methionine => S-Adenosyl-L-methionine. Orthophosphate + Diphosphate + S-Adenosyl-L-methionine <=> ATP + L-Methionine + H2O (R00177, EC 2.5.1.6). Catalysed by S-adenosylmethionine synthetase: metK (RN607_06710).
(2) S-Adenosyl-L-methionine => S-Adenosyl-L-homocysteine. Reaction R10404. No gene is listed for this step.
(3) S-Adenosyl-L-homocysteine => S-Ribosyl-L-homocysteine. S-Adenosyl-L-homocysteine + H2O <=> S-Ribosyl-L-homocysteine + Adenine (R00194, EC 3.2.2.9). Catalysed by adenosylhomocysteine nucleosidase: mtnN (RN607_02805).
(4) S-Ribosyl-L-homocysteine => L-Homocysteine. S-Ribosyl-L-homocysteine <=> (S)-4,5-Dihydroxypentane-2,3-dione + L-Homocysteine (R01291, EC 4.4.1.21). Catalysed by S-ribosylhomocysteine lyase: RN607_02800.
(5) L-Homocysteine => L-Cystathionine. Reaction R10305. No gene is listed for this step.
(6) L-Cystathionine => L-Cysteine. Reaction R01001. No gene is listed for this step.

Formaldehyde assimilation, ribulose monophosphate pathway (module M00345, partly present)
(1) D-Ribulose 5-phosphate + Formaldehyde <=> D-arabino-Hex-3-ulose 6-phosphate. Reaction R05338. No gene is listed for this step.
(2) D-arabino-Hex-3-ulose 6-phosphate <=> D-Fructose 6-phosphate. Reaction R05339. No gene is listed for this step.
(3) D-Fructose 6-phosphate <=> D-Fructose 1,6-bisphosphate. ATP + D-Fructose 6-phosphate <=> ADP + D-Fructose 1,6-bisphosphate (R00756, EC 2.7.1.11). Catalysed by ATP-dependent phosphofructokinase / diphosphate-dependent phosphofructokinase: RN607_07475.
(4) D-Fructose 1,6-bisphosphate <=> D-Glyceraldehyde 3-phosphate. D-Fructose 1,6-bisphosphate <=> Glycerone phosphate + D-Glyceraldehyde 3-phosphate (R01068, EC 4.1.2.13). Catalysed by fructose-bisphosphate aldolase, class I: RN607_11100; fructose-bisphosphate aldolase, class II: fbaA (RN607_00925).

Further reactions
- N-Acetyl-L-citrulline => L-Citrulline. N-Acetyl-L-citrulline + H2O <=> Acetate + L-Citrulline (R09107, EC 3.5.1.16). Catalysed by acetylornithine deacetylase: RN607_11950.
- L-Threonine => 2-Oxobutanoate. L-Threonine <=> 2-Oxobutanoate + Ammonia (R00996, EC 4.3.1.19). Catalysed by threonine dehydratase: ilvA (RN607_07885), RN607_09650.
- L-Arogenate => L-Phenylalanine. L-Arogenate <=> L-Phenylalanine + H2O + CO2 (R00691, EC 4.2.1.51). Catalysed by prephenate dehydratase: pheA.
- D-Ribose 5-phosphate => 5-Phospho-alpha-D-ribose 1-diphosphate. ATP + D-Ribose 5-phosphate <=> AMP + 5-Phospho-alpha-D-ribose 1-diphosphate (R01049, EC 2.7.6.1). Catalysed by ribose-phosphate pyrophosphokinase: RN607_02740.
- Pyruvate => Oxaloacetate. ATP + Pyruvate + HCO3- <=> ADP + Orthophosphate + Oxaloacetate (R00344, EC 6.4.1.1). Catalysed by pyruvate carboxylase: RN607_06830.
- 3-Methyl-2-oxobutanoic acid => alpha-Isopropylmalate. alpha-Isopropylmalate + CoA <=> Acetyl-CoA + 3-Methyl-2-oxobutanoic acid + H2O (R01213, EC 2.3.3.13). Catalysed by 2-isopropylmalate synthase: cimA (RN607_04225), leuA (RN607_05065).
- alpha-Isopropylmalate => (2R,3S)-3-Isopropylmalate. (2R,3S)-3-Isopropylmalate <=> alpha-Isopropylmalate (R10170, EC 4.2.1.33). Catalysed by 3-isopropylmalate/(R)-2-methylmalate dehydratase large subunit: leuC; 3-isopropylmalate/(R)-2-methylmalate dehydratase small subunit: leuD.
- (2R,3S)-3-Isopropylmalate => 4-Methyl-2-oxopentanoate. (2R,3S)-3-Isopropylmalate + NAD+ <=> 4-Methyl-2-oxopentanoate + CO2 + NADH + H+ (R10052, EC 1.1.1.85). Catalysed by 3-isopropylmalate dehydrogenase: RN607_09810.
- L-Aspartate <=> Oxaloacetate. L-Aspartate + 2-Oxoglutarate <=> Oxaloacetate + L-Glutamate (R00355, EC 2.6.1.1). Catalysed by aspartate aminotransferase: RN607_01350, RN607_12100, RN607_14200; aspartate aminotransferase: RN607_07145.
- L-Glutamate => L-Glutamine. ATP + L-Glutamate + Ammonia <=> ADP + Orthophosphate + L-Glutamine (R00253, EC 6.3.1.2). Catalysed by glutamine synthetase: RN607_05810, glnA (RN607_05945).
- L-Glutamine => L-Glutamate. 2 L-Glutamate + NADP+ <=> L-Glutamine + 2-Oxoglutarate + NADPH + H+ (R00114, EC 1.4.1.13). Catalysed by glutamate synthase (NADPH) large chain: gltB (RN607_07540); glutamate synthase (NADPH) small chain: RN607_07535.
- L-Threonine <=> Glycine. L-Threonine <=> Glycine + Acetaldehyde (R00751, EC 4.1.2.48). Catalysed by threonine aldolase: RN607_00185.
- Glycine <=> L-Serine. 5,10-Methylenetetrahydrofolate + Glycine + H2O <=> Tetrahydrofolate + L-Serine (R00945, EC 2.1.2.1). Catalysed by glycine hydroxymethyltransferase: glyA (RN607_11305).
- L-Serine => Pyruvate. L-Serine <=> Pyruvate + Ammonia (R00220, EC 4.3.1.19). Catalysed by threonine dehydratase: ilvA, RN607_09650.
- L-Ornithine => L-Proline. L-Ornithine <=> L-Proline + Ammonia (R00671, EC 4.3.1.12). Catalysed by ornithine cyclodeaminase: RN607_02665.
- (S)-1-Pyrroline-5-carboxylate => L-Proline. L-Proline + NAD+ <=> (S)-1-Pyrroline-5-carboxylate + NADH + H+ (R01248, EC 1.5.1.2). Catalysed by pyrroline-5-carboxylate reductase: proC.
- O-Phospho-L-serine => L-Cysteine. O-Phospho-L-serine + Hydrogen sulfide <=> L-Cysteine + Orthophosphate (R07274, EC 2.5.1.47). Catalysed by cysteine synthase: RN607_05690, cysK.
- O-Acetyl-L-serine => S-Sulfo-L-cysteine. O-Acetyl-L-serine + Thiosulfate <=> S-Sulfo-L-cysteine + Acetate (R03132, EC 2.5.1.144). Catalysed by S-sulfo-L-cysteine synthase (O-acetyl-L-serine-dependent): RN607_09075.
- L-Histidinol => L-Histidine. L-Histidinol + 2 NAD+ + H2O <=> L-Histidine + 2 NADH + 2 H+ (R01158, EC 1.1.1.23). Catalysed by histidinol dehydrogenase: hisD.
- L-Leucine <=> 4-Methyl-2-oxopentanoate. L-Leucine + 2-Oxoglutarate <=> 4-Methyl-2-oxopentanoate + L-Glutamate (R01090, EC 2.6.1.42). Catalysed by branched-chain amino acid aminotransferase: RN607_06390, RN607_09630, RN607_09805.

Modules complete in this genome
- Valine/isoleucine biosynthesis, pyruvate => valine / 2-oxobutanoate => isoleucine (M00019)
- Serine biosynthesis, glycerate-3P => serine (M00020)
- Cysteine biosynthesis, serine => cysteine (M00021)
- Histidine biosynthesis, PRPP => histidine (M00026)
- Ornithine biosynthesis, glutamate => ornithine (M00028)
- Citrate cycle, first carbon oxidation, oxaloacetate => 2-oxoglutarate (M00010)
- Glycolysis, core module involving three-carbon compounds (M00002)
- PRPP biosynthesis, ribose-5P => PRPP (M00005)
- Pentose phosphate pathway, non-oxidative phase, fructose-6P => ribose-5P (M00007)
- Proline biosynthesis, glutamate => proline (M00015)
- Lysine biosynthesis, succinyl-DAP pathway, aspartate => lysine (M00016)
- Threonine biosynthesis, aspartate => homoserine => threonine (M00018)
- Isoleucine biosynthesis, threonine => 2-oxobutanoate => isoleucine (M00570)
- Leucine biosynthesis, 2-oxoisovalerate => 2-oxoisocaproate (M00432)
- Arginine biosynthesis, ornithine => arginine (M00844)
